AGORA2 Escherichia coli NA114: genome-scale metabolic model of Escherichia coli NA114 (version 2.01)
AGORA2 reconstructs the metabolism of human-associated microbes: drafts from KBase/ModelSEED refined with the DEMETER pipeline (Heinken et al. 2023, PMID 36658342).

The model has 3578 reactions, 3111 metabolites and 1467 genes. Metabolites by compartment: cytosol 2005, extracellular space 553, periplasm 553.

Subsystems (reactions, genes):
- Transport, periplasmatic: 1143, 0
- Exchange/demand reaction: 574, 114
- Glycerophospholipid metabolism: 205, 78
- Drug metabolism: 182, 4
- Fatty acid synthesis: 133, 17
- Nucleotide interconversion: 86, 75
- Arginine and proline metabolism: 46, 74
- Cell wall biosynthesis: 40, 40
- Reactions with no subsystem: 39, 18
- Glycolysis/gluconeogenesis: 38, 76
- Xenobiotics metabolism: 35, 48
- Pyruvate metabolism: 33, 83
- Valine, leucine, and isoleucine metabolism: 31, 40
- Lipopolysaccharide biosynthesis: 31, 36
- Pentose phosphate pathway: 30, 49
- Methionine and cysteine metabolism: 30, 43
- Pentose and glucuronate interconversions: 29, 59
- Phenylalanine metabolism: 29, 33
- Folate metabolism: 29, 33
- Fructose and mannose metabolism: 29, 58
- Ubiquinone and other terpenoid-quinone biosynthesis: 28, 19
- Citric acid cycle: 26, 47
- Starch and sucrose metabolism: 26, 29
- Flavonoid, isoflavonoid, and polyphenol metabolism: 23, 22
- Pyrimidine synthesis: 23, 21
- Glyoxylate and dicarboxylate metabolism: 22, 45
- Lysine metabolism: 21, 26
- Fatty acid oxidation: 21, 22
- Glycine, serine, alanine, and threonine metabolism: 21, 48
- Vitamin B12 metabolism: 20, 14
- NAD metabolism: 20, 30
- Terpenoid backbone biosynthesis: 20, 17
- Biotin metabolism: 19, 12
- Tryptophan metabolism: 18, 28
- Aminosugar metabolism: 18, 33
- Peptide metabolism: 18, 9
- Propanoate metabolism: 17, 32
- Purine catabolism: 17, 26
- Miscellaneous: 17, 34
- Pyrimidine catabolism: 16, 21
- Vitamin B2 metabolism: 16, 22
- Histidine metabolism: 16, 18
- Vitamin B6 metabolism: 15, 24
- Sulfur metabolism: 15, 22
- Thiamine metabolism: 15, 23
- Galactose metabolism: 15, 24
- Purine synthesis: 13, 13
- Sphingolipid metabolism: 13, 8
- Alanine and aspartate metabolism: 13, 19
- CoA synthesis: 12, 11
- Glutathione metabolism: 12, 22
- Glutamate metabolism: 12, 22
- Inositol phosphate metabolism: 11, 10
- Tyrosine metabolism: 9, 25
- Butanoate metabolism: 9, 11
- Heme synthesis: 9, 11
- Ascorbate and aldarate metabolism: 8, 15
- Beta-alanine metabolism: 8, 19
- Urea cycle: 8, 17
- N-glycan degradation: 8, 9
- Nucleotide sugar metabolism: 7, 19
- Bile acid metabolism: 6, 2
- Plant polysaccharide degradation: 6, 6
- Others: 6, 9
- Methane metabolism: 5, 6
- Cholesterol metabolism: 5, 6
- O-glycan degradation: 5, 3
- Unassigned: 5, 8
- Aminobenzoate degradation: 4, 6
- Nucleotide salvage pathway: 4, 6
- Phenylpropanoid biosynthesis: 4, 2
- Squalene and cholesterol synthesis: 4, 8
- Primary amine metabolism: 4, 5
- Geraniol degradation: 4, 11
- Nitrogen metabolism: 4, 5
- Vitamin A metabolism: 4, 18
- Fluorobenzoate degradation: 3, 1
- Benzoate degradation: 3, 2
- Tetrahydrobiopterin metabolism: 3, 2
- Fatty acid biosynthesis: 3, 2
- Taurine and hypotaurine metabolism: 3, 7
- ROS detoxification: 3, 8
- Zeatin biosynthesis: 2, 2
- Toluene degradation: 2, 3
- Atrazine degradation: 2, 2
- Oxidative phosphorylation: 2, 3
- Steroid metabolism: 2, 4
- Biosynthesis of siderophore group nonribosomal peptides: 2, 5
- Diterpenoid biosynthesis: 2, 1
- tRNA Charging: 2, 3
- Bile acid synthesis: 2, 16
- Histone phosphorylation: 2, 5
- Limonene and pinene degradation: 2, 3
- Naphthalene degradation: 2, 5
- CoA catabolism: 2, 3
- Isoquinoline alkaloid biosynthesis: 2, 4
- Selenoamino acid metabolism: 2, 6
- Carbon fixation pathways in prokaryotes: 1, 5
- Glycine, serine and threonine metabolism: 1, 1
- Ether lipid metabolism: 1, 1
- Transport, extracellular: 1, 0
- C5-branched dibasic acid metabolism: 1, 2
- Nicotine degradation: 1, 1
- Heparan sulfate degradation: 1, 1
- Glycosphingolipid metabolism: 1, 2
- Arachidonic acid metabolism: 1, 2
- D-Arginine and D-ornithine metabolism: 1, 2
- Cyanoamino acid metabolism: 1, 4
- Lipoate metabolism: 1, 2
- Carbon fixation in photosynthetic organisms: 1, 1